Pyrimidine synthesis in Lactobacillus johnsonii DPC 6026
Subsystem of AGORA 1.03 Lactobacillus johnsonii DPC 6026, a genome-scale metabolic model of Lactobacillus johnsonii DPC 6026. It holds 15 reactions and 16 genes.

- 2 ATP + L-glutamine + H2O + Bicarbonate => 2 ADP + Carbamoyl phosphate + L-glutamate(1-) + 2 H+ + phosphate in the cytosol. Carbamoyl-Phosphate Synthase (Glutamine-Hydrolysing) (EC 6.3.5.5), encoded by (909954.6.peg.1025 and 909954.6.peg.1026) or (909954.6.peg.944 and 909954.6.peg.945).
- L-aspartate(1-) + Carbamoyl phosphate => N-Carbamoyl-L-aspartate + H+ + phosphate in the cytosol. aspartate carbamoyltransferase (EC 2.1.3.2), encoded by 909954.6.peg.942.
- (S)-dihydroorotate + H2O <=> N-Carbamoyl-L-aspartate + H+ in the cytosol. Dihydroorotase (EC 3.5.2.3), encoded by 909954.6.peg.943.
- ATP + L-glutamine + H2O + UTP => ADP + CTP + L-glutamate(1-) + 2 H+ + phosphate in the cytosol. CTP Synthase (Glutamine) (EC 6.3.4.2), encoded by 909954.6.peg.251.
- (S)-dihydroorotate + Ubiquinone-8 => Orotate + Ubiquinol-8 in the cytosol. dihydoorotic acid dehydrogenase (quinone8), encoded by 909954.6.peg.940.
- Orotate + 5-Phospho-alpha-D-ribose 1-diphosphate => Orotidine 5-phosphate + Diphosphate in the cytosol. Orotidine-5-phosphate pyrophosphate phosphoribosyltransferase, encoded by 909954.6.peg.938.
- H+ + Orotidine 5-phosphate => CO2 + UMP in the cytosol. Orotidine-5-Phosphate Decarboxylase (EC 4.1.1.23), encoded by 909954.6.peg.939.
- (S)-dihydroorotate + Menaquinone 8 => Menaquinol 8 + Orotate in the cytosol. dihydroorotic acid (menaquinone-8), encoded by 909954.6.peg.940.
- (S)-dihydroorotate + Fumarate => Orotate + Succinate in the cytosol. Fumarate dependent DHORD (EC 1.3.98.1), no gene assigned.
- (S)-dihydroorotate + O2 => Hydrogen peroxide + Orotate in the cytosol. (S)-Dihydroorotateoxygen oxidoreductase (EC 1.3.99.11), encoded by 909954.6.peg.940.
- ATP + Uridine => ADP + H+ + UMP in the cytosol. Uridine Kinase (ATP:Uridine) (EC 2.7.1.213, 2.7.1.48), encoded by 909954.6.peg.601.
- GTP + Uridine => GDP + H+ + UMP in the cytosol. uridine kinase (GTP:Uridine) (EC 2.7.1.48), encoded by 909954.6.peg.601.
- ITP(3-) + Uridine => H+ + IDP(3-) + UMP in the cytosol. Urik3 (EC 2.7.1.48), encoded by 909954.6.peg.601.
- dTTP + Uridine => dTDP + H+ + UMP in the cytosol. uridine kinase (dTTP:Uridine), no gene assigned.
- alpha-D-Ribose 5-phosphate + uracil <=> H2O + Pseudouridine 5-phosphate in the cytosol. yUMP synthetase, encoded by (909954.6.peg.358 and 909954.6.peg.782) or (909954.6.peg.1261 and 909954.6.peg.1024 and 909954.6.peg.1130).